Cardiolipin Biosynthesis CL(14:1(9Z)/14:1(11Z)/16:1(11Z)/28:1(9Z)) (SMP0009587, PW010445)

Organism: Saccharomyces cerevisiae
Category: Metabolite Pathway / Metabolic

Reactions and transport:
1. Hydrogen Ion + Glycerone phosphate + NADPH => NADP + Glycerol 3-phosphate
2. (2E)-Hexadecenoyl-CoA + Glycerol 3-phosphate => Coenzyme A + 1-palmitoylglycerol 3-phosphate; catalysed by Glycerol-3-phosphate O-acyltransferase (GPT2, SCT1)
3. Palmityl-CoA + 1-palmitoylglycerol 3-phosphate => Coenzyme A + PA(14:1(9Z)/14:1(11Z)); catalysed by oleoyl-CoA: lysophosphatidate acyltransferase (LOA1, ALE1, TGL4, SLC1, TGL5)
4. Transport: PA(14:1(9Z)/14:1(11Z)) [Endoplasmic Reticulum] => PA(14:1(9Z)/14:1(11Z)) [Mitochondrial Outer Membrane]; transporter: ERMES COMPLEX (MMM1, MDM12, MDM10, MDM34)
5. Transport: PA(14:1(9Z)/14:1(11Z)) [Mitochondrial Outer Membrane] => PA(14:1(9Z)/14:1(11Z)) [Inner Membrane]; transporter: Ups1/Mdm35p heterodimer (UPS1, MDM35)
6. Cytidine triphosphate + Hydrogen Ion + PA(14:1(9Z)/14:1(11Z)) => CDP-DG(14:1(9Z)/14:1(11Z)) + Pyrophosphate; catalysed by Phosphatidate cytidylyltransferase (CDS1, TAM41); EC 2.7.7.41
7. CDP-DG(14:1(9Z)/14:1(11Z)) + Glycerol 3-phosphate => Cytidine monophosphate + PGP(16:0/16:0) + Hydrogen Ion; catalysed by CDP-diacylglycerol--glycerol-3-phosphate 3-phosphatidyltransferase (PGS1); EC 2.7.8.5
8. Water + PGP(16:0/16:0) => PG(16:0/16:0) + Phosphate; catalysed by Phosphatidylglycerophosphatase GEP4, mitochondrial (GEP4); EC 3.1.3.27
9. PG(16:0/16:0) + CDP-DG(16:1(11Z)/28:1(9Z)) => Cytidine monophosphate + CL(14:1(9Z)/14:1(11Z)/16:1(11Z)/28:1(9Z)) + Hydrogen Ion; catalysed by Cardiolipin synthase (CMP-forming) (CRD1); EC 2.7.8.41
10. CL(14:1(9Z)/14:1(11Z)/16:1(11Z)/28:1(9Z)) => CL(14:1(9Z)/14:1(11Z)/16:1(11Z)/28:1(9Z)) (the change is not specified)
11. CL(14:1(9Z)/14:1(11Z)/16:1(11Z)/28:1(9Z)) => 1-MLCL(0:0/16:0/16:0/16:0); catalysed by lipase Cldp1 (CENPK1137D_3078)
12. 1-MLCL(0:0/16:0/16:0/16:0) => 2-MLCL(16:0/16:0/16:0/0:0)
13. 2-MLCL(16:0/16:0/16:0/0:0) => 2-MLCL(16:0/16:0/16:0/0:0) (the change is not specified)
14. 2-MLCL(16:0/16:0/16:0/0:0) => CL(14:1(9Z)/14:1(11Z)/16:1(11Z)/28:1(9Z)); catalysed by transacylase Taz1p (CENPK1137D_1833)

Proteins:
Glycerol-3-phosphate O-acyltransferase 2 (GPT2, P36148); Glycerol-3-phosphate O-acyltransferase 1 (SCT1, P32784); acyl-CoA:lyso-phospholipid acyltransferase (ALE1, Q08548); Probable 1-acyl-sn-glycerol-3-phosphate acyltransferase (SLC1, P33333); Lipase 4 (TGL4, P36165); Lysophosphatidic acid:oleoyl-CoA acyltransferase 1 (LOA1, Q06508); Lipase 5 (TGL5, Q12043); CDP-diacylglycerol--glycerol-3-phosphate 3-phosphatidyltransferase (PGS1, P25578); Phosphatidate cytidylyltransferase, mitochondrial (TAM41, P53230); Phosphatidylglycerophosphatase GEP4, mitochondrial (GEP4, P38812); Protein UPS1, mitochondrial (UPS1, Q05776); Mitochondrial distribution and morphology protein 34 (MDM34, P53083); Phosphatidate cytidylyltransferase (CDS1, P38221); Mitochondrial distribution and morphology protein 35 (MDM35, O60200); Maintenance of mitochondrial morphology protein 1 (MMM1, P41800); Mitochondrial distribution and morphology protein 10 (MDM10, P18409); Mitochondrial distribution and morphology protein 12 (MDM12, Q92328); Cardiolipin synthase (CMP-forming) (CRD1, Q07560); lipase Cldp1 (CENPK1137D_3078, N1P9W4); transacylase Taz1p (CENPK1137D_1833, N1NWI7)

Metabolites:
(2E)-Hexadecenoyl-CoA; 1-MLCL(0:0/16:0/16:0/16:0); 1-palmitoylglycerol 3-phosphate; 2-MLCL(16:0/16:0/16:0/0:0); CDP-DG(14:1(9Z)/14:1(11Z)); CDP-DG(16:1(11Z)/28:1(9Z)); CL(14:1(9Z)/14:1(11Z)/16:1(11Z)/28:1(9Z)); Coenzyme A; Cytidine monophosphate; Cytidine triphosphate; Glycerol 3-phosphate; Glycerone phosphate; Hydrogen Ion; NADP; NADPH; PA(14:1(9Z)/14:1(11Z)); PG(16:0/16:0); PGP(16:0/16:0); Palmityl-CoA; Phosphate; Pyrophosphate; Water

Summary:
The biosynthesis of cardiolipin (CL) begins in the endoplasmic reticulum. Glycerone phosphate interacts with an NADPH resulting in the release of NADP and glycerol 3-phosphate. Glycerol 3-phosphate reacts with glycerol-3-phosphate O-acyltransferase resulting in the release of 1-acyl-sn-glycerol 3-phosphate (lysophosphatidic acid or LysoPA). The resulting compound reacts with an acyl-CoA via lysophosphatidate acyltransferase, resulting in the release of a phosphatidic acid (PA or 1,2-diacyl-sn-glycerol 3-phosphate). Phosphatidic acid is transported to the mitochondrial outer membrane. Once in, it gets transported into the mitochondrial inner membrane. The phosphatidic acid reacts with cytidine triphosphate through a phosphatidate cytidyltransferase resulting in the release of a CDP-diacylglycerol (CDP-DG). The resulting compound reacts with a glycerol 3-phosphate through a CDP-diacylglycerol-glycerol-3-phosphate 3-phosphatidyltransferase resulting in the release of cytidine monophosphate and phosphatidylglycerophosphate (PGP). PGP reacts with phosphatidylglycerophosphatase GEP4 resulting in the release of phosphatidylglycerol (PG). PG reacts with a CDP-DG through a cardiolipin synthase resulting in the release of CL and cytidine monophosphate. Cardiolipin remodelling begins with the removal of an acyl chain to form 1-monolysocardiolipin (1-MLCL) via the lipase Cld1p. This is followed by the enzyme Taz1p transferring an acyl chain from a phospholipid (e.g. phosphatidylcholine) to reform cardiolipin.

References:
PMID 8196651, PMID 7961476, PMID 15210723, PMID 7476212, PMID 8789261, PMID 9169874, PMID 11544256, PMID 8196765, PMID 24374639, PMID 7608137, PMID 1332308, PMID 8972579, PMID 8203164